JX_bin_33_pep (JianfengLiu1/Biohydrogen_GEMs_iMeta): Amino acids and related molecules
Organism: an organism or community that the file does not name
3 reactions and 1 gene.
The model file names no subsystems; reactions are grouped by the subsystem or pathway that their identifiers have in BiGG, VMH, KEGG or MetaCyc, so a group may be only a fragment of its pathway.

- H2O + S-Ribosyl-L-homocysteine -> L-Homocysteine + D-Ribose in the cytosol. 5 deoxyribos 5 ylhomocysteinase (EC 4.4.1.21), no gene assigned.
- L methionine R oxide + Reduced thioredoxin -> H2O + L-Methionine + Oxidized thioredoxin in the cytosol. L methionine R oxide reductase  trdrd, encoded by JX_bin_33_GM000409.
- Hydrogen peroxide + L-Methionine -> H2O + L methionine R oxide in the cytosol. L methionine R oxide  H2O2, encoded by JX_bin_33_GM000409.